Pantothenate and CoA biosynthesis in Methanohalobium evestigatum (strain DSM 3721 / OCM 161 / Z-7303)
Subsystem of Path2Models BMID000000140336, a genome-scale metabolic model of Methanohalobium evestigatum (strain DSM 3721 / OCM 161 / Z-7303). It holds 13 reactions and 20 genes.
The model assigns no subsystems; reactions are grouped by the KEGG pathway of their KEGG reaction, so a group may be only a fragment of its pathway. Arrows are two-way because the pipeline did not curate directions.

- H(+) + 2 pyruvate ⇌ CO(2) + 2-acetyllactate in the intracellular. pyruvate:pyruvate acetaldehydetransferase (decarboxylating) (EC 2.2.1.6, 4.1.3.18), encoded by METEV_RS03665 [Metev_0744] or ilvN [Metev_0745] or METEV_RS11175 [Metev_2230] or MetaCyc_GHG3_760_MONOMER.
- H(+) + 2-acetyllactate + NADPH ⇌ NADP(+) + 2,3-dihydroxy-3-methylbutanoate in the intracellular. 2,3-Dihydroxy-3-methylbutanoate:NADP+ oxidoreductase (isomerizing) (EC 1.1.1.86), encoded by ilvC [Metev_0746] or MetaCyc_GHG3_761_MONOMER.
- 2,3-dihydroxy-3-methylbutanoate ⇌ H2O + 3-methyl-2-oxobutanoate in the intracellular. 2,3-Dihydroxy-3-methylbutanoate hydro-lyase (EC 4.2.1.9), encoded by ilvD [Metev_1383] or MetaCyc_GHG3_1414_MONOMER.
- 3-methyl-2-oxobutanoate + L-glutamate ⇌ L-valine zwitterion + 2-oxoglutarate in the intracellular. L-Valine:2-oxoglutarate aminotransferase (EC 2.6.1.42, 2.6.1.6), encoded by ilvE [Metev_1885] or MetaCyc_GHG3_1936_MONOMER.
- H(+) + N-[(R)-4-phosphonatopantothenoyl]-L-cysteinate ⇌ CO(2) + D-pantetheine 4'-phosphate in the intracellular. N-[(R)-4'-Phosphopantothenoyl]-L-cysteine carboxy-lyase (EC 4.1.1.36), encoded by coaBC [Metev_0806] or MetaCyc_GHG3_826_MONOMER.
- H(+) + ATP + D-pantetheine 4'-phosphate ⇌ diphosphate(3-) + 3'-dephospho-CoA(2-) in the intracellular. ATP:pantetheine-4'-phosphate adenylyltransferase (EC 2.7.7.3), encoded by METEV_RS10915 [Metev_2181] or MetaCyc_GHG3_2236_MONOMER.
- H2O + 3'-dephospho-CoA(2-) ⇌ 2 H(+) + AMP + D-pantetheine 4'-phosphate in the intracellular. Dephospho-CoA nucleotidohydrolase (EC 3.6.1.9), encoded by METEV_RS10915 [Metev_2181].
- H(+) + CoA + ADP ⇌ ATP + 3'-dephospho-CoA(2-) in the intracellular. ATP:dephospho-CoA 3'-phosphotransferase (EC 2.7.1.24), no gene assigned.
- H(+) + diphosphate(3-) + AMP + N-[(R)-4-phosphonatopantothenoyl]-L-cysteinate ⇌ ATP + (R)-4'-phosphopantothenate + L-cysteine zwitterion in the intracellular. (R)-4'-Phosphopantothenate:L-cysteine ligase (EC 6.3.2.5), encoded by coaBC [Metev_0806].
- (R)-4'-phosphopantothenate + L-cysteine zwitterion + CTP(3-) ⇌ H(+) + diphosphate(3-) + CMP + N-[(R)-4-phosphonatopantothenoyl]-L-cysteinate in the intracellular. (R)-4'-Phosphopantothenate:L-cysteine ligase (EC 6.3.2.5), encoded by coaBC [Metev_0806] or MetaCyc_GHG3_826_MONOMER.
- H(+) + diphosphate(3-) + AMP + (R)-4'-phosphopantothenate ⇌ beta-alanine zwitterion + (R)-4-phosphonatopantoate + ATP in the intracellular. (R)-4-phosphopantoate:beta-alanine ligase (AMP-forming) (EC 6.3.2.36), encoded by METEV_RS03975 [Metev_0804].
- H(+) + (R)-4-phosphonatopantoate + ADP ⇌ ATP + (R)-pantoate in the intracellular. ATP:(R)-pantoate 4-phosphotransferase (EC 2.7.1.169), encoded by METEV_RS03980 [Metev_0805].
- H2O + 5,6-dihydrouracil ⇌ H(+) + N-carbamoyl-beta-alaninate in the intracellular. 5,6-Dihydrouracil amidohydrolase (EC 3.5.2.2), encoded by MetaCyc_GHG3_140_MONOMER or MetaCyc_GHG3_1686_MONOMER or MetaCyc_GHG3_1747_MONOMER or MetaCyc_GHG3_2051_MONOMER.

Genes: ilvE, MetaCyc_GHG3_1936_MONOMER, ilvD, MetaCyc_GHG3_1414_MONOMER, METEV_RS03665, ilvN, METEV_RS11175, MetaCyc_GHG3_760_MONOMER, coaBC, MetaCyc_GHG3_826_MONOMER, ilvC, MetaCyc_GHG3_761_MONOMER, METEV_RS10915, MetaCyc_GHG3_2236_MONOMER, METEV_RS03975, METEV_RS03980, MetaCyc_GHG3_140_MONOMER, MetaCyc_GHG3_1686_MONOMER, MetaCyc_GHG3_1747_MONOMER, MetaCyc_GHG3_2051_MONOMER